One subsystem of Pseudomonas_aeruginosa_RSW8_SEED_model (liaochen1988/Source_code_for_Pseudomonas_Metabolomics_Paper), a genome-scale metabolic model of Pseudomonas aeruginosa: 4 reactions and 4 genes.
The model file names no subsystems; reactions are grouped by the subsystem or pathway that their identifiers have in BiGG, VMH, KEGG or MetaCyc, so a group may be only a fragment of its pathway.

1. Biotinyl-5'-AMP:apo-[carboxylase] ligase (AMP-forming), EC 6.3.4.10, 6.3.4.11, 6.3.4.15
   Biotinyl-5-AMP + Apo-[carboxylase] <=> AMP + H+ + Holo-[carboxylase]  (cytosol_0)
   Genes: fig|287.6647.peg.563 or fig|287.6647.peg.3435

2. Biotin:CoA ligase (AMP-forming), EC 6.2.1.11, 6.3.4.10, 6.3.4.11
   PPi + Biotinyl-5-AMP => ATP + BIOT  (cytosol_0)
   Genes: fig|287.6647.peg.563 or fig|287.6647.peg.3435

3. 6 Carboxyhexanoyl CoA L alanine C carboxyhexanoyltransferase decarboxylating, EC 2.3.1.47
   L-Alanine + H+ + Pimeloyl-CoA => CoA + CO2 + 8-Amino-7-oxononanoate  (cytosol_0)
   Genes: fig|287.6647.peg.570

4. S-Adenosyl-L-methionine:8-amino-7-oxononanoate aminotransferase, EC 2.6.1.62
   S-Adenosyl-L-methionine + 8-Amino-7-oxononanoate <=> 7-8-Diaminononanoate + S-Adenosyl-4-methylthio-2-oxobutanoate  (cytosol_0)
   Genes: fig|287.6647.peg.483

Subsystem: Biotin metabolism